One subsystem of BiGGr 562_53992, a genome-scale metabolic model of Escherichia coli (genome 562.53992): 12 reactions and 21 genes.
The model file names no subsystems; reactions are grouped by the subsystem or pathway that their identifiers have in BiGG, VMH, KEGG or MetaCyc, so a group may be only a fragment of its pathway.

1. fumarate reductase, EC 1.3.99.1
   2-demethylmenaquinol-8 + fumarate(2-) → 2-demethylmenaquinone-8 + succinate(2-)  (cytosol)
   Genes: MKKCJAIF_02399 and MKKCJAIF_02398 and MKKCJAIF_02400 and MKKCJAIF_02401

2. succinyl-CoA synthetase (ADP-forming), EC 6.2.1.5
   ATP(4-) + coenzyme A(4-) + succinate(2-) ⇌ ADP(3-) + hydrogenphosphate + succinyl-CoA(5-)  (cytosol)
   Genes: MKKCJAIF_03394 and MKKCJAIF_03393
   Rhea 17661

3. fumarase, EC 4.2.1.2
   fumarate(2-) + water ⇌ (S)-malate(2-)  (cytosol)
   Genes: MKKCJAIF_04756 or MKKCJAIF_02366 or MKKCJAIF_04755
   Rhea 12460

4. Malate dehydrogenase (menaquinone 8 as acceptor)
   (S)-malate(2-) + menaquinone-8 → menaquinol-8 + oxaloacetate(2-)  (cytosol)
   Genes: MKKCJAIF_00229
   Rhea 29087

5. fumarate reductase
   fumarate(2-) + menaquinol-8 → menaquinone-8 + succinate(2-)  (cytosol)
   Genes: MKKCJAIF_02399 and MKKCJAIF_02398 and MKKCJAIF_02400 and MKKCJAIF_02401
   Rhea 29215

6. citrate synthase, EC 2.3.3.1, 2.3.3.16, 2.3.3.3
   acetyl-CoA(4-) + water + oxaloacetate(2-) → citrate(3-) + coenzyme A(4-) + hydron  (cytosol)
   Genes: MKKCJAIF_03385
   Rhea 16845

7. Citrate lyase, EC 4.1.3.6
   citrate(3-) → acetate + oxaloacetate(2-)  (cytosol)
   Genes: MKKCJAIF_03288 and MKKCJAIF_03291 and MKKCJAIF_03290 and MKKCJAIF_03289
   Rhea 10760

8. 2-Oxogluterate dehydrogenase, EC 1.2.1.52, 1.2.4.2, 1.8.1.4
   2-oxoglutarate(2-) + coenzyme A(4-) + NAD(1-) → carbon dioxide + NADH(2-) + succinyl-CoA(5-)  (cytosol)
   Genes: MKKCJAIF_03392 and MKKCJAIF_02746 and MKKCJAIF_03391
   Rhea 27786

9. Malate dehydrogenase (ubiquinone 8 as acceptor)
   (S)-malate(2-) + ubiquinone-8 → oxaloacetate(2-) + ubiquinol-8  (cytosol)
   Genes: MKKCJAIF_00229
   Rhea 29083

10. malate oxidase, EC 1.1.5.4
   (S)-malate(2-) + dioxygen → hydrogen peroxide + oxaloacetate(2-)  (cytosol)

11. aconitase (half-reaction B, Isocitrate hydro-lyase), EC 4.2.1.3
   cis-aconitate(3-) + water ⇌ isocitrate(3-)  (cytosol)
   Genes: MKKCJAIF_02748 or MKKCJAIF_04354

12. isocitrate dehydrogenase (NADP), EC 1.1.1.42
   isocitrate(3-) + NADP(3-) ⇌ 2-oxoglutarate(2-) + carbon dioxide + NADPH(4-)  (cytosol)
   Genes: MKKCJAIF_04129

Genes: MKKCJAIF_03385, MKKCJAIF_04129, MKKCJAIF_02399, MKKCJAIF_02398, MKKCJAIF_02400, MKKCJAIF_02401, MKKCJAIF_04756, MKKCJAIF_02366, MKKCJAIF_04755, MKKCJAIF_03288, MKKCJAIF_03291, MKKCJAIF_03290, MKKCJAIF_03289, MKKCJAIF_03392, MKKCJAIF_02746, MKKCJAIF_03391, MKKCJAIF_00229, MKKCJAIF_03394, MKKCJAIF_03393, MKKCJAIF_02748, MKKCJAIF_04354

Subsystem: Citric Acid Cycle